A KEGG organism pathway
Organism: Clostridioides difficile 630Derm (Prokaryotes > Bacteria > Clostridia > Clostridioides)
Projected from a reference pathway through KEGG orthologs, so not all of it need apply to this organism.

Reaction sequence 1 (genes listed for only part of it):
Step 1: D-Glucose 1-phosphate => UDP-glucose. UTP + D-Glucose 1-phosphate <=> Diphosphate + UDP-glucose (R00289, EC 2.7.7.9). Catalysed by UTP--glucose-1-phosphate uridylyltransferase: gtaB1 (CD630DERM_34880), gtaB (CD630DERM_27150).
Step 2: UDP-glucose => Amylose. Reaction R00292. No gene is listed for this step.
Step 3: From the substrate of step 1: D-Glucose 1-phosphate => ADP-glucose. ATP + D-Glucose 1-phosphate <=> Diphosphate + ADP-glucose (R00948, EC 2.7.7.27). Catalysed by glucose-1-phosphate adenylyltransferase: glgC (CD630DERM_08820), glgD (CD630DERM_08830).
Step 4: ADP-glucose => Amylose. ADP-glucose + Amylose <=> ADP + Amylose (R02421, EC 2.4.1.21). Catalysed by starch synthase: glgA (CD630DERM_08840).
Step 5: Amylose <=> Starch (R02110, EC 2.4.1.18). Catalysed by 1,4-alpha-glucan branching enzyme: glgB (CD630DERM_25260).

Reaction sequence 2:
Step 1: Starch => D-Glucose 1-phosphate. Starch + Orthophosphate <=> Amylose + D-Glucose 1-phosphate (R02111, EC 2.4.1.1). Catalysed by glycogen phosphorylase: glgP (CD630DERM_08850).
Step 2: D-Glucose 1-phosphate <=> D-Glucose 6-phosphate (R08639, EC 5.4.2.2). Catalysed by phosphoglucomutase: pgm (CD630DERM_15770), pgmA (CD630DERM_27800).

Further reactions:
D-Glucose => D-Glucose 6-phosphate. ATP + D-Glucose <=> ADP + D-Glucose 6-phosphate (R00299, EC 2.7.1.2). Catalysed by glucokinase: CD630DERM_24590.
alpha,alpha-Trehalose => D-Glucose + beta-D-Glucose 1-phosphate. alpha,alpha-Trehalose + Orthophosphate <=> D-Glucose + beta-D-Glucose 1-phosphate (R02727, EC 2.4.1.64). Catalysed by alpha,alpha-trehalose phosphorylase: CD630DERM_31290.
beta-D-Glucose 1-phosphate <=> D-Glucose 6-phosphate (R11310, EC 5.4.2.6). Catalysed by beta-phosphoglucomutase: pgmB1 (CD630DERM_31280), pgmB (CD630DERM_21890).
D-Glucose 6-phosphate <=> D-Fructose 6-phosphate (R00771, EC 5.3.1.9). Catalysed by glucose-6-phosphate isomerase: pgi (CD630DERM_32850).
alpha,alpha'-Trehalose 6-phosphate => D-Glucose + D-Glucose 6-phosphate. H2O + alpha,alpha'-Trehalose 6-phosphate <=> D-Glucose + D-Glucose 6-phosphate (R00837, EC 3.2.1.122, 3.2.1.93). Catalysed by trehalose-6-phosphate hydrolase: treA (CD630DERM_30910); maltose-6'-phosphate glucosidase: CD630DERM_08640, CD630DERM_25090, CD630DERM_30600.
alpha,alpha-Trehalose => alpha,alpha'-Trehalose 6-phosphate. alpha,alpha-Trehalose + Protein N(pi)-phospho-L-histidine <=> alpha,alpha'-Trehalose 6-phosphate + Protein histidine (R02780, EC 2.7.1.201). Catalysed by sugar PTS system EIIA component: ptsG-A (CD630DERM_26660), CD630DERM_25120, CD630DERM_30270, CD630DERM_31030, CD630DERM_30580.
Cellobiose => 6-Phospho-beta-D-glucosyl-(1,4)-D-glucose. Protein N(pi)-phospho-L-histidine + Cellobiose <=> Protein histidine + 6-Phospho-beta-D-glucosyl-(1,4)-D-glucose (R11172, EC 2.7.1.205). Catalysed by cellobiose PTS system EIIA component: CD630DERM_01350, licA (CD630DERM_36470), celC (CD630DERM_28800), CD630DERM_34450, CD630DERM_30800, CD630DERM_08630; cellobiose PTS system EIIB component: CD630DERM_01360, CD630DERM_08610, licB (CD630DERM_36480), celA (CD630DERM_28840), CD630DERM_30490, CD630DERM_34440, CD630DERM_16020, CD630DERM_30820; cellobiose PTS system EIIC component: CD630DERM_01370, CD630DERM_08620, licC (CD630DERM_36450), celB (CD630DERM_28830), CD630DERM_30480, CD630DERM_34430, CD630DERM_30810.
6-Phospho-beta-D-glucosyl-(1,4)-D-glucose => D-Glucose 6-phosphate + D-Glucose. 6-Phospho-beta-D-glucosyl-(1,4)-D-glucose + H2O <=> D-Glucose + D-Glucose 6-phosphate (R00839, EC 3.2.1.86). Catalysed by 6-phospho-beta-glucosidase: celF (CD630DERM_28820); 6-phospho-beta-glucosidase: CD630DERM_08180, bglA4 (CD630DERM_31150), bglA5 (CD630DERM_31240), bglA6 (CD630DERM_31300), bglA7 (CD630DERM_31360), bglA1 (CD630DERM_30790), bglA2 (CD630DERM_30950), bglA3 (CD630DERM_30960), bglA (CD630DERM_03890).
Cellulose => Cellodextrin. Cellulose + H2O <=> Cellulose + Cellodextrin (R11307, EC 3.2.1.4). Catalysed by endoglucanase: CD630DERM_25460.
Cellodextrin <=> Cellobiose (R11308, EC 3.2.1.4). Catalysed by endoglucanase: CD630DERM_25460.
Starch <=> Dextrin + Maltose (R02112, EC 3.2.1.133). Catalysed by cyclomaltodextrinase / maltogenic alpha-amylase / neopullulanase: CD630DERM_21900, CD630DERM_08860.
Maltose => D-Glucose. Maltose + H2O <=> 2 D-Glucose (R00028, EC 3.2.1.20). Catalysed by alpha-glucosidase: CD630DERM_04680.
Maltose => D-Glucose + beta-D-Glucose 1-phosphate. Maltose + Orthophosphate <=> D-Glucose + beta-D-Glucose 1-phosphate (R01555, EC 2.4.1.8). Catalysed by maltose phosphorylase: mapA (CD630DERM_21880).
Maltose => Maltose 6'-phosphate. Protein N(pi)-phospho-L-histidine + Maltose <=> Protein histidine + Maltose 6'-phosphate (R04111, EC 2.7.1.208). Catalysed by alpha-glucoside PTS system EIICB component: CD630DERM_30610; sugar PTS system EIIA component: ptsG-A, CD630DERM_25120, CD630DERM_30270, CD630DERM_31030, CD630DERM_30580; maltose/glucose PTS system EIICB component: CD630DERM_25100, CD630DERM_30300, CD630DERM_13360.
Maltose 6'-phosphate => D-Glucose + D-Glucose 6-phosphate. H2O + Maltose 6'-phosphate <=> D-Glucose + D-Glucose 6-phosphate (R00838, EC 3.2.1.122). Catalysed by maltose-6'-phosphate glucosidase: CD630DERM_08640, CD630DERM_25090, CD630DERM_30600.
Cyclomaltodextrin => Maltodextrin. Cyclomaltodextrin + H2O <=> Maltodextrin (R03122, EC 3.2.1.54). Catalysed by cyclomaltodextrinase / maltogenic alpha-amylase / neopullulanase: CD630DERM_21900, CD630DERM_08860.
Maltodextrin => Maltose. Maltodextrin + H2O <=> Maltose (R11262, EC 3.2.1.133). Catalysed by cyclomaltodextrinase / maltogenic alpha-amylase / neopullulanase: CD630DERM_21900, CD630DERM_08860.
Sucrose => D-Glucose + D-Fructose. Sucrose + H2O <=> D-Fructose + D-Glucose (R00801, EC 3.2.1.20, 3.2.1.26). Catalysed by alpha-glucosidase: CD630DERM_04680; beta-fructofuranosidase: scrB (CD630DERM_18050).
D-Fructose => D-Fructose 6-phosphate. ATP + D-Fructose <=> ADP + D-Fructose 6-phosphate (R00760, EC 2.7.1.4). Catalysed by fructokinase: scrK (CD630DERM_18060).
Sucrose => Sucrose 6-phosphate. Sucrose + Protein N(pi)-phospho-L-histidine <=> Sucrose 6-phosphate + Protein histidine (R00811, EC 2.7.1.211). Catalysed by sucrose PTS system EIIBCA or EIIBC component: CD630DERM_04690.
Sucrose 6-phosphate => D-Fructose + D-Glucose 6-phosphate. Sucrose 6-phosphate + H2O <=> D-Fructose + D-Glucose 6-phosphate (R03921, EC 3.2.1.26). Catalysed by beta-fructofuranosidase: scrB.
1,3-beta-D-Glucan => D-Glucose. 1,3-beta-D-Glucan + H2O <=> D-Glucose + 1,3-beta-D-Glucan (R00308, EC 3.2.1.58). Catalysed by glucan 1,3-beta-glucosidase: CD630DERM_00320.

Compounds on the reference map, across all species:
UDP-glucose; D-Glucose; D-Fructose 6-phosphate; Sucrose; D-Glucose 6-phosphate; D-Fructose; D-Glucose 1-phosphate; Cellobiose; Maltose; Isomaltose; Starch; Dextran; GDP-glucose; ADP-glucose; CDP-glucose; beta-D-Glucose 1-phosphate; alpha,alpha'-Trehalose 6-phosphate; Amylose; Dextrin; Cellulose; beta-D-Glucoside; 1,3-beta-D-Glucan; Cyclomaltodextrin; alpha,alpha-Trehalose; alpha-D-Glucose 1,6-bisphosphate; Levanbiose; Cellodextrin; Maltodextrin; Sucrose 6'-phosphate; Maltose 6'-phosphate; (2,1-beta-D-Fructosyl)n; 6-Phospho-beta-D-glucosyl-(1,4)-D-glucose; 3-Ketosucrose; Levan; 1-alpha-D-[(1->4)-alpha-D-Glucosyl](n-1)-alpha-D-glucopyranoside; Sucrose 6-phosphate; alpha-Maltose 1-phosphate

Name of this pathway: Starch and sucrose metabolism - Clostridioides difficile 630Derm
KEGG pathway pdf00500
Class: Metabolism > Carbohydrate metabolism

Modules complete in this genome:
Glycogen biosynthesis, glucose-1P => glycogen/starch (M00854)

Related pathways:
Glycolysis / Gluconeogenesis; Amino sugar and nucleotide sugar metabolism
